One carbon pool by folate - Streptomyces sp. 4F
KEGG pathway strf00670
Organism: Streptomyces sp. 4F (Prokaryotes > Bacteria > Actinomycetota > Streptomyces)
Projected from a reference pathway through KEGG orthologs, so not all of it need apply to this organism.
Class: Metabolism > Metabolism of cofactors and vitamins

## Methionine degradation (module M00035, complete in this genome)
1) L-Methionine => S-Adenosyl-L-methionine. Orthophosphate + Diphosphate + S-Adenosyl-L-methionine <=> ATP + L-Methionine + H2O (R00177, EC 2.5.1.6). Catalysed by S-adenosylmethionine synthetase: ASR50_06965.
2) S-Adenosyl-L-methionine => S-Adenosyl-L-homocysteine. S-Adenosyl-L-methionine + DNA cytosine <=> S-Adenosyl-L-homocysteine + 5-Methylcytosine in DNA (R04858, EC 2.1.1.37). Catalysed by DNA (cytosine-5)-methyltransferase 1: ASR50_13895, ASR50_13900, ASR50_17310.
3) S-Adenosyl-L-homocysteine => L-Homocysteine. S-Adenosyl-L-homocysteine + H2O <=> Adenosine + L-Homocysteine (R00192, EC 3.13.2.1). Catalysed by adenosylhomocysteinase: ASR50_20200.
4) L-Serine + L-Homocysteine => L-Cystathionine. L-Serine + L-Homocysteine <=> L-Cystathionine + H2O (R01290, EC 4.2.1.22). Catalysed by cystathionine beta-synthase: ASR50_19900.

## C1-unit interconversion, prokaryotes (module M00140, partly present)
1) Tetrahydrofolate <=> 5,10-Methylenetetrahydrofolate. 5,10-Methylenetetrahydrofolate + Glycine + H2O <=> Tetrahydrofolate + L-Serine (R00945, EC 2.1.2.1). Catalysed by glycine hydroxymethyltransferase: ASR50_22135, ASR50_24290, ASR50_24760.
2) 5,10-Methylenetetrahydrofolate <=> 5,10-Methenyltetrahydrofolate. 5,10-Methylenetetrahydrofolate + NADP+ <=> 5,10-Methenyltetrahydrofolate + NADPH (R01220, EC 1.5.1.5). Catalysed by methylenetetrahydrofolate dehydrogenase (NADP+) / methenyltetrahydrofolate cyclohydrolase: ASR50_22040.
3) 5,10-Methenyltetrahydrofolate <=> 10-Formyltetrahydrofolate. 5,10-Methenyltetrahydrofolate + H2O <=> 10-Formyltetrahydrofolate + H+ (R01655, EC 3.5.4.9). Catalysed by methylenetetrahydrofolate dehydrogenase (NADP+) / methenyltetrahydrofolate cyclohydrolase: ASR50_22040.
4) 10-Formyltetrahydrofolate <=> Tetrahydrofolate. Reaction R00943. No gene is listed for this step.

## Further reactions
L-Cystathionine => L-Cysteine. L-Cystathionine + H2O <=> L-Cysteine + Ammonia + 2-Oxobutanoate (R01001, EC 4.4.1.1). Catalysed by cystathionine gamma-lyase: ASR50_16985.
Betaine aldehyde => Betaine. Betaine aldehyde + NAD+ + H2O <=> Betaine + NADH + 2 H+ (R02565, EC 1.2.1.8). Catalysed by betaine-aldehyde dehydrogenase: ASR50_05240, ASR50_22080, ASR50_25565, ASR50_25600, ASR50_29870.
Betaine aldehyde => Betaine. Betaine aldehyde + NADP+ + H2O <=> Betaine + NADPH + 2 H+ (R02566, EC 1.2.1.8). Catalysed by betaine-aldehyde dehydrogenase: ASR50_05240, ASR50_22080, ASR50_25565, ASR50_25600, ASR50_29870.
5-Methyltetrahydrofolate <=> Tetrahydrofolate. 5-Methyltetrahydrofolate + L-Homocysteine <=> Tetrahydrofolate + L-Methionine (R00946, EC 2.1.1.13). Catalysed by 5-methyltetrahydrofolate--homocysteine methyltransferase: ASR50_07920.
Tetrahydrofolate <=> 5,10-Methylenetetrahydrofolate. [Protein]-S8-aminomethyldihydrolipoyllysine + Tetrahydrofolate <=> Dihydrolipoylprotein + 5,10-Methylenetetrahydrofolate + Ammonia (R04125, EC 2.1.2.10). Catalysed by glycine cleavage system T protein (aminomethyltransferase): ASR50_24770.
5,10-Methylenetetrahydrofolate <=> Tetrahydrofolate. 5,10-Methylenetetrahydrofolate + dUMP + NADPH + H+ <=> Tetrahydrofolate + dTMP + NADP+ (R06613, EC 2.1.1.148). Catalysed by thymidylate synthase (FAD): ASR50_25965.
5,10-Methylenetetrahydrofolate => 5-Methyltetrahydrofolate. 5-Methyltetrahydrofolate + NAD+ <=> 5,10-Methylenetetrahydrofolate + NADH + H+ (R07168, EC 1.5.1.54). Catalysed by methylenetetrahydrofolate reductase (NADH): ASR50_10275.
5,10-Methenyltetrahydrofolate => Folinic acid. Folinic acid <=> 5,10-Methenyltetrahydrofolate + H2O (R02300, EC 2.1.2.10). Catalysed by glycine cleavage system T protein (aminomethyltransferase): ASR50_24770.
Folinic acid => 5,10-Methenyltetrahydrofolate. ATP + Folinic acid + H+ <=> ADP + Orthophosphate + 5,10-Methenyltetrahydrofolate (R02301, EC 6.3.3.2). Catalysed by 5-formyltetrahydrofolate cyclo-ligase: ASR50_19370.
5,10-Methenyltetrahydrofolate => Tetrahydrofolate. 5'-Phosphoribosylglycinamide + 5,10-Methenyltetrahydrofolate + H2O <=> 5'-Phosphoribosyl-N-formylglycinamide + Tetrahydrofolate (R04326, EC 2.1.2.2). Catalysed by phosphoribosylglycinamide formyltransferase 1: ASR50_22010.
10-Formyltetrahydrofolate => Tetrahydrofolate. 10-Formyltetrahydrofolate + H2O <=> Formate + Tetrahydrofolate (R00944, EC 3.5.1.10). Catalysed by formyltetrahydrofolate deformylase: purU (ASR50_19015), purU (ASR50_26735).
10-Formyltetrahydrofolate <=> Tetrahydrofolate. 10-Formyltetrahydrofolate + 5'-Phosphoribosylglycinamide <=> Tetrahydrofolate + 5'-Phosphoribosyl-N-formylglycinamide (R04325, EC 2.1.2.2). Catalysed by phosphoribosylglycinamide formyltransferase 1: ASR50_22010.
10-Formyltetrahydrofolate <=> Tetrahydrofolate. 10-Formyltetrahydrofolate + 1-(5'-Phosphoribosyl)-5-amino-4-imidazolecarboxamide <=> Tetrahydrofolate + 1-(5'-Phosphoribosyl)-5-formamido-4-imidazolecarboxamide (R04560, EC 2.1.2.3). Catalysed by phosphoribosylaminoimidazolecarboxamide formyltransferase / IMP cyclohydrolase: purH (ASR50_22015).
L-Homocysteine => L-Methionine. S-Methyl-L-methionine + L-Homocysteine <=> 2 L-Methionine (R11063, EC 2.1.1.10). Catalysed by homocysteine S-methyltransferase: ASR50_27970.

## Other genes on the map
ASR50_06485: glycine dehydrogenase [K00281; EC 1.4.4.2]
ASR50_10625: dihydrolipoamide dehydrogenase [K00382; EC 1.8.1.4]
ASR50_24765: glycine cleavage system protein H [K02437]

## Modules complete in this genome
Methionine degradation (M00035)
Cysteine biosynthesis, homocysteine + serine => cysteine (M00338)
Glycine cleavage system (M00621)
